Organism: Bos taurus
Category: Metabolite Pathway / Metabolic
Propagated by homology from SMP0032070

Summary
A triglyceride (TG, triacylglycerol, TAG, or triacylglyceride) is an ester derived from glycerol and three fatty acids. Triglycerides are the main constituents of body fat in humans and other animals, as well as vegetable fat. They are also present in the blood to enable the bidirectional transference of adipose fat and blood glucose from the liver, and are a major component of human skin oils. (Wikipedia) De novo biosynthesis of triglycerides is also known as the phosphatidic acid pathway, and it is mainly associated with the liver and adipose tissue. All membrane-localized enzymes are coloured dark green in the image. First, dihydroxyacetone phosphate (or glycerone phosphate) from glycolysis is used by the cytosolic enzyme glycerol-3-phosphate dehydrogenase [NAD(+)] to synthesize sn-glycerol 3-phosphate. Second, the mitochondrial outer membrane enzyme glycerol-3-phosphate acyltransferase esterifies an acyl-group to the sn-1 position of sn-glycerol 3-phosphate to form 1-acyl-sn-glycerol 3-phosphate (lysophosphatidic acid or LPA). The next three steps are localized to the endoplasmic reticulum membrane. The enzyme 1-acyl-sn-glycerol-3-phosphate acyltransferase converts LPA into phosphatidic acid (1,2-diacyl-sn-glycerol 3-phosphate) by esterifying an acyl-group to the sn-2 position of the glycerol backbone. Next, magnesium-dependent phosphatidate phosphatase catalyzes the conversion of phosphatidic acid into diacylglycerol. Last, the enzyme diacylglycerol O-acyltransferase synthesizes triacylglycerol from diacylglycerol and a fatty acyl-CoA.

Reactions among these elements
1. Dihydroxyacetone phosphate + NADH => Glycerol 3-phosphate + NAD; enzyme: Glycerol-3-phosphate dehydrogenase [NAD(+)], cytoplasmic (GPD1)
2. Decanoyl-CoA + Glycerol 3-phosphate => Coenzyme A + LysoPA(10:0/0:0); enzyme: Glycerol-3-phosphate acyltransferase (GNPAT), glycerol-3-phosphate acyltransferase
3. LysoPA(10:0/0:0) + Isododecanoyl-CoA => Coenzyme A + PA(10:0/i-12:0); enzyme: 1-Acyl-sn-glycerol-3-phosphate acyltransferase (AGPAT1)
4. PA(10:0/i-12:0) + Water => DG(10:0/i-12:0/0:0) + Phosphate; enzyme: Phosphatidate phosphatase
5. DG(10:0/i-12:0/0:0) + Eicosanoyl-CoA => TG(10:0/i-12:0/20:0) + Coenzyme A; enzyme: Diacylglycerol O-acyltransferase

Proteins
Glycerol-3-phosphate dehydrogenase [NAD(+)], cytoplasmic (GPD1, Q5EA88)

Metabolites
Coenzyme A; Decanoyl-CoA; DG(10:0/i-12:0/0:0); Dihydroxyacetone phosphate; Eicosanoyl-CoA; Glycerol 3-phosphate; Hydrogen Ion; Isododecanoyl-CoA; LysoPA(10:0/0:0); NAD; NADH; PA(10:0/i-12:0); Phosphate; TG(10:0/i-12:0/20:0); Water

References
PMID 16305752, PMID 16276094, PMID 11860120, PMID 19393038, PMID 11827942, PMID 12077321

Pathway: De Novo Triacylglycerol Biosynthesis TG(10:0/i-12:0/20:0) (SMP0158830)